One subsystem of 2702.174 (emmamglass/Gardnerella_Pangenome), a genome-scale metabolic model of Gardnerella vaginalis: 19 reactions and 23 genes.
The model file names no subsystems; reactions are grouped by the subsystem or pathway that their identifiers have in BiGG, VMH, KEGG or MetaCyc, so a group may be only a fragment of its pathway.
Identifiers like gva:HMPREF0424_0672 are KEGG genes, often of other species, which seem to stand in for this genome's matching genes.

1. L-Phenylalanine:tRNA(Ala) ligase (AMP-forming), EC 6.1.1.20
   ATP + L-Phenylalanine + tRNA(Phe) ⇌ PPi + AMP + H+ + L-Phenylalanyl-tRNA(Phe)  (cytosol)
   Genes: gva:HMPREF0424_0672 or gva:HMPREF0424_0671

2. L-Methionine:tRNAMet ligase (AMP-forming), EC 6.1.1.10
   L-Methionine + tRNA(Met) + ATP ⇌ L-Methionyl-tRNA + PPi + AMP + H+  (cytosol)
   Genes: gva:HMPREF0424_1256

3. Glycine:tRNA(Gly) ligase (AMP-forming), EC 6.1.1.14
   Glycine + tRNA(Gly) + ATP ⇌ Glycyl-tRNA(Gly) + PPi + AMP + H+  (cytosol)
   Genes: gva:HMPREF0424_0454

4. L-Proline:tRNA(Pro) ligase (AMP-forming), EC 6.1.1.15
   tRNA(Pro) + L-Proline + ATP ⇌ L-Prolyl-tRNA(Pro) + PPi + AMP + 2 H+  (cytosol)
   Genes: gva:HMPREF0424_1079

5. Alanine---Trna Ligase, EC 6.1.1.7
   tRNA(Ala) + ATP + L-Alanine ⇌ L-Alanyl-tRNA + PPi + AMP + H+  (cytosol)
   Genes: gva:HMPREF0424_0375

6. Aspartyl-tRNA synthetase, EC 6.1.1.12, 6.1.1.23
   tRNA(Asp) + ATP + L-Aspartate ⇌ L-Aspartyl-tRNA(Asp) + PPi + AMP + H+  (cytosol)
   Genes: gva:HMPREF0424_0785

7. Arginyl-tRNA synthetase, EC 6.1.1.19
   L-Arginine + tRNA(Arg) + ATP ⇌ L-Arginyl-tRNA + PPi + AMP + H+  (cytosol)
   Genes: gva:HMPREF0424_0195

8. L-Lysine:tRNALys ligase (AMP-forming), EC 6.1.1.6
   tRNA(Lys) + ATP + L-Lysine ⇌ L-Lysyl-tRNA + PPi + AMP  (cytosol)
   Genes: mkn:MKAN_28120 or gva:HMPREF0424_0393

9. L-Leucine:tRNA(Leu) ligase (AMP-forming), EC 6.1.1.4
   tRNA(Leu) + ATP + L-Leucine ⇌ L-Leucyl-tRNA + PPi + AMP + H+  (cytosol)
   Genes: gva:HMPREF0424_0944

10. L-Cysteine:tRNA(Cys) ligase (AMP-forming), EC 6.1.1.16
   tRNA(Cys) + ATP + L-Cysteine ⇌ L-Cysteinyl-tRNA(Cys) + PPi + AMP + H+  (cytosol)
   Genes: gva:HMPREF0424_0329

11. L-Serine:tRNA(Ser) ligase (AMP-forming), EC 6.1.1.11
   tRNA(Ser) + ATP + L-Serine ⇌ L-Seryl-tRNA(Ser) + PPi + AMP + 2 H+  (cytosol)
   Genes: gva:HMPREF0424_0357

12. L-Threonine:tRNA(Thr) ligase (AMP-forming), EC 6.1.1.3
   tRNA(Thr) + ATP + L-Threonine ⇌ L-Threonyl-tRNA(Thr) + PPi + AMP + 2 H+  (cytosol)
   Genes: gva:HMPREF0424_0841

13. L-Tyrosine:tRNA(Tyr) ligase (AMP-forming), EC 6.1.1.1
   tRNA(Tyr) + ATP + L-Tyrosine ⇌ L-Tyrosyl-tRNA(Tyr) + PPi + AMP + H+  (cytosol)
   Genes: gva:HMPREF0424_0676

14. L-Valine:tRNAVal ligase (AMP-forming), EC 6.1.1.9
   tRNA(Val) + ATP + L-Valine ⇌ L-Valyl-tRNA(Val) + PPi + AMP + H+  (cytosol)
   Genes: gva:HMPREF0424_0192

15. Isoleucyl-tRNA synthetase, EC 6.1.1.5
   tRNA(Ile) + ATP + L-Isoleucine ⇌ L-Isoleucyl-tRNA(Ile) + PPi + AMP + H+  (cytosol)
   Genes: gva:HMPREF0424_0433

16. Histidyl-tRNA synthetase, EC 6.1.1.21
   L-Histidine + tRNA(His) + ATP ⇌ L-Histidyl-tRNA(His) + PPi + AMP + H+  (cytosol)
   Genes: gva:HMPREF0424_0784

17. L-Tryptophan -tRNA(Trp) ligase (AMP-forming), EC 6.1.1.2
   tRNA(Trp) + ATP + L-Tryptophan ⇌ L-Tryptophanyl-tRNA(Trp) + PPi + AMP + H+  (cytosol)
   Genes: gva:HMPREF0424_0020

18. Glu-Trna(Gln):L-Glutamine Amido-Ligase(Adp-Forming), EC 6.3.5.7
   L-Glutamine + Glu-tRNA(Gln) + H2O + ATP ⇌ L-Glutamate + Gln-tRNA(Gln) + ADP + Phosphate + H+  (cytosol)
   Genes: gva:HMPREF0424_0105 or nac:AQV86_03005 or gvg:HMPREF0421_20063 or gvg:HMPREF0421_20065

19. Asp-tRNA(Asn):L-glutamine amido-ligase (ADP-forming), EC 6.3.5.6
   Asn-tRNA(Asn) + ADP + Phosphate + L-Glutamate + 2 H+ ⇌ Asp-tRNA(Asn) + H2O + ATP + L-Glutamine  (cytosol)
   Genes: gva:HMPREF0424_0105 or nac:AQV86_03005 or gvg:HMPREF0421_20063 or gvg:HMPREF0421_20065

Genes: gva:HMPREF0424_0672, gva:HMPREF0424_0671, gva:HMPREF0424_0105, nac:AQV86_03005, gvg:HMPREF0421_20063, gvg:HMPREF0421_20065, gva:HMPREF0424_1256, gva:HMPREF0424_0454, gva:HMPREF0424_1079, gva:HMPREF0424_0375, gva:HMPREF0424_0785, gva:HMPREF0424_0195, mkn:MKAN_28120, gva:HMPREF0424_0393, gva:HMPREF0424_0944, gva:HMPREF0424_0329, gva:HMPREF0424_0357, gva:HMPREF0424_0841, gva:HMPREF0424_0676, gva:HMPREF0424_0192, gva:HMPREF0424_0433, gva:HMPREF0424_0784, gva:HMPREF0424_0020

Subsystem: Aminoacyl-tRNA biosynthesis